A KEGG organism pathway
Organism: Bradyrhizobium sp. BF49 (Prokaryotes > Bacteria > Alphaproteobacteria > Bradyrhizobium) (part 2 of 3)
Derived from the reference map by orthology, which does not show that the pathway is active here.

## Reaction sequence 16
Step 6: Uroporphyrinogen III <=> Precorrin 2. 2 S-Adenosyl-L-methionine + Uroporphyrinogen III <=> 2 S-Adenosyl-L-homocysteine + Precorrin 2 (R03194, EC 2.1.1.107). Catalysed by uroporphyrin-III C-methyltransferase / precorrin-2 dehydrogenase / sirohydrochlorin ferrochelatase: BF49_4254; uroporphyrin-III C-methyltransferase: BF49_1425.
Step 7: Precorrin 2 <=> Sirohydrochlorin. Precorrin 2 + NAD+ <=> Sirohydrochlorin + NADH + H+ (R03947, EC 1.3.1.76). Catalysed by uroporphyrin-III C-methyltransferase / precorrin-2 dehydrogenase / sirohydrochlorin ferrochelatase: BF49_4254.
Step 8: Sirohydrochlorin <=> Siroheme. Siroheme + 2 H+ <=> Fe2+ + Sirohydrochlorin (R02864, EC 4.99.1.4). Catalysed by uroporphyrin-III C-methyltransferase / precorrin-2 dehydrogenase / sirohydrochlorin ferrochelatase: BF49_4254.

## Reaction sequence 17 (genes listed for only part of it)
Step 1: Chorismate <=> 4-Hydroxybenzoate. Reaction R01302. No gene is listed for this step.
Step 2: 4-Hydroxybenzoate + all-trans-Polyprenyl diphosphate <=> 4-Hydroxy-3-polyprenylbenzoate. all-trans-Polyprenyl diphosphate + 4-Hydroxybenzoate <=> 4-Hydroxy-3-polyprenylbenzoate + Diphosphate (R05000, EC 2.5.1.39). Catalysed by 4-hydroxybenzoate polyprenyltransferase: BF49_3052.
Step 3: 4-Hydroxy-3-polyprenylbenzoate <=> 2-Polyprenylphenol. Reaction R04985. No gene is listed for this step.
Step 4: 2-Polyprenylphenol <=> 2-Polyprenyl-6-hydroxyphenol. Reaction R08768. No gene is listed for this step.
Step 5: 2-Polyprenyl-6-hydroxyphenol <=> 2-Polyprenyl-6-methoxyphenol. 2-Polyprenyl-6-hydroxyphenol + S-Adenosyl-L-methionine <=> 2-Polyprenyl-6-methoxyphenol + S-Adenosyl-L-homocysteine (R08769, EC 2.1.1.222). Catalysed by 2-polyprenyl-6-hydroxyphenyl methylase / 3-demethylubiquinone-9 3-methyltransferase: BF49_0565, BF49_6552.
Step 6: 2-Polyprenyl-6-methoxyphenol <=> 2-Methoxy-6-all-trans-polyprenyl-1,4-benzoquinol. 2-Polyprenyl-6-methoxyphenol + Oxygen <=> 2-Methoxy-6-all-trans-polyprenyl-1,4-benzoquinol + H2O (R12658, EC 1.14.13.-). Catalysed by 2-octaprenyl-6-methoxyphenol hydroxylase: BF49_0243, BF49_6911.
Step 7: 2-Methoxy-6-all-trans-polyprenyl-1,4-benzoquinol <=> 5-Methoxy-2-methyl-3-(all-trans-polyprenyl)benzene-1,4-diol. S-Adenosyl-L-methionine + 2-Methoxy-6-all-trans-polyprenyl-1,4-benzoquinol <=> S-Adenosyl-L-homocysteine + 5-Methoxy-2-methyl-3-(all-trans-polyprenyl)benzene-1,4-diol (R09737, EC 2.1.1.201). Catalysed by demethylmenaquinone methyltransferase / 2-methoxy-6-polyprenyl-1,4-benzoquinol methylase: BF49_0078.
Step 8: 5-Methoxy-2-methyl-3-(all-trans-polyprenyl)benzene-1,4-diol <=> 3-Demethylubiquinol. Reaction R12067. No gene is listed for this step.
Step 9: 3-Demethylubiquinol <=> Ubiquinol. S-Adenosyl-L-methionine + 3-Demethylubiquinol <=> S-Adenosyl-L-homocysteine + Ubiquinol (R12657, EC 2.1.1.64). Catalysed by 2-polyprenyl-6-hydroxyphenyl methylase / 3-demethylubiquinone-9 3-methyltransferase: BF49_0565, BF49_6552.

## Reaction sequence 18 (genes listed for only part of it)
Step 1: Ammonia <=> L-Glutamine. ATP + L-Glutamate + Ammonia <=> ADP + Orthophosphate + L-Glutamine (R00253, EC 6.3.1.2). Catalysed by glutamine synthetase: BF49_0889, BF49_6608.
Step 2: L-Glutamine <=> Carbamoyl phosphate. 2 ATP + L-Glutamine + HCO3- + H2O <=> 2 ADP + Orthophosphate + L-Glutamate + Carbamoyl phosphate (R00575, EC 6.3.5.5). Catalysed by carbamoyl-phosphate synthase large subunit: BF49_2890; carbamoyl-phosphate synthase small subunit: BF49_2883.
Step 3: Carbamoyl phosphate <=> L-Citrulline. Reaction R01398. No gene is listed for this step.
Step 4: L-Citrulline <=> N-(L-Arginino)succinate. ATP + L-Citrulline + L-Aspartate <=> AMP + Diphosphate + N-(L-Arginino)succinate (R01954, EC 6.3.4.5). Catalysed by argininosuccinate synthase: BF49_0323, BF49_0330.
Step 5: N-(L-Arginino)succinate <=> L-Arginine. N-(L-Arginino)succinate <=> Fumarate + L-Arginine (R01086, EC 4.3.2.1). Catalysed by argininosuccinate lyase: BF49_3281.
Step 6: L-Arginine <=> CO2 + Ammonia. Reaction R13308. No gene is listed for this step.

## Reaction sequence 19 (genes listed for only part of it)
Step 1: L-Valine <=> 3-Methyl-2-oxobutanoic acid. Reaction R01214 (BF49_0550, BF49_2993), as in step 5 of reaction sequence 1.
Step 2: 3-Methyl-2-oxobutanoic acid <=> 2-Dehydropantoate. Reaction R01226. No gene is listed for this step.
Step 3: 2-Dehydropantoate <=> (R)-Pantoate. (R)-Pantoate + NADP+ <=> 2-Dehydropantoate + NADPH + H+ (R02472, EC 1.1.1.169). Catalysed by 2-dehydropantoate 2-reductase: BF49_0254, BF49_0645, BF49_1537, BF49_3528, BF49_6899.
Step 4: New starting compound: L-Aspartate <=> beta-Alanine. Reaction R00489. No gene is listed for this step.
Step 5: (R)-Pantoate + beta-Alanine <=> Pantothenate. ATP + (R)-Pantoate + beta-Alanine <=> AMP + Diphosphate + Pantothenate (R02473, EC 6.3.2.1). Catalysed by pantoate--beta-alanine ligase: BF49_6407.

## Reaction sequence 20 (genes listed for only part of it)
Step 1: Dimethylallyl diphosphate + Isopentenyl diphosphate <=> Geranyl diphosphate. Dimethylallyl diphosphate + Isopentenyl diphosphate <=> Diphosphate + Geranyl diphosphate (R01658, EC 2.5.1.1). Catalysed by farnesyl diphosphate synthase: BF49_7240.
Step 2: Geranyl diphosphate + Isopentenyl diphosphate <=> trans,trans-Farnesyl diphosphate. Geranyl diphosphate + Isopentenyl diphosphate <=> Diphosphate + trans,trans-Farnesyl diphosphate (R02003, EC 2.5.1.10). Catalysed by farnesyl diphosphate synthase: BF49_7240.
Step 3: trans,trans-Farnesyl diphosphate + Isopentenyl diphosphate <=> Geranylgeranyl diphosphate. Reaction R02061. No gene is listed for this step.

## Further reactions
* 3-Oxo-OPC8-CoA <=> OPC6-CoA. OPC6-CoA + Acetyl-CoA <=> CoA + 3-Oxo-OPC8-CoA (R07891, EC 2.3.1.16). Catalysed by acetyl-CoA acyltransferase: BF49_2922, BF49_3229, BF49_4174.
* 3-Oxo-OPC6-CoA <=> OPC4-CoA. OPC4-CoA + Acetyl-CoA <=> CoA + 3-Oxo-OPC6-CoA (R07895, EC 2.3.1.16). Catalysed by acetyl-CoA acyltransferase: BF49_2922, BF49_3229, BF49_4174.
* 3-Oxo-OPC4-CoA <=> (+)-7-Isojasmonic acid CoA. (+)-7-Isojasmonic acid CoA + Acetyl-CoA <=> CoA + 3-Oxo-OPC4-CoA (R07899, EC 2.3.1.16). Catalysed by acetyl-CoA acyltransferase: BF49_2922, BF49_3229, BF49_4174.
* Geranylgeranyl diphosphate <=> Prephytoene diphosphate. 2 Geranylgeranyl diphosphate <=> Diphosphate + Prephytoene diphosphate (R02065, EC 2.5.1.32). Catalysed by 15-cis-phytoene synthase: BF49_6804.
* Prephytoene diphosphate <=> 15-cis-Phytoene. Prephytoene diphosphate <=> Diphosphate + 15-cis-Phytoene (R04218, EC 2.5.1.32). Catalysed by 15-cis-phytoene synthase: BF49_6804.
* Acetyl-CoA <=> Acetoacetyl-CoA. 2 Acetyl-CoA <=> CoA + Acetoacetyl-CoA (R00238, EC 2.3.1.16, 2.3.1.9). Catalysed by acetyl-CoA C-acetyltransferase: BF49_0553, BF49_1103, BF49_1131, BF49_1756, BF49_2374, BF49_2922, BF49_3229, BF49_3996, BF49_4174, BF49_5415, BF49_6294, BF49_6453.
* (5S,6S)-6-Amino-5-hydroxycyclohexa-1,3-diene-1-carboxylate <=> (1R,6S)-6-Amino-5-oxocyclohex-2-ene-1-carboxylate (R09707, EC 5.3.3.17). Catalysed by trans-2,3-dihydro-3-hydroxyanthranilate isomerase: BF49_6001.
* 5-Methylphenazine-1-carboxylate <=> Pyocyanine. 5-Methylphenazine-1-carboxylate + NADH + Oxygen <=> Pyocyanine + NAD+ + CO2 + H2O (R11346, EC 1.14.13.218). Catalysed by 5-methylphenazine-1-carboxylate 1-monooxygenase: BF49_2290, BF49_5554.
* Demethylmenaquinol <=> Menaquinol. Demethylmenaquinol + S-Adenosyl-L-methionine <=> Menaquinol + S-Adenosyl-L-homocysteine (R09736, EC 2.1.1.163). Catalysed by demethylmenaquinone methyltransferase / 2-methoxy-6-polyprenyl-1,4-benzoquinol methylase: BF49_0078.
* D-Fructose 6-phosphate <=> D-Mannose 6-phosphate. D-Mannose 6-phosphate <=> D-Fructose 6-phosphate (R00772, EC 5.3.1.8). Catalysed by mannose-6-phosphate isomerase: BF49_5127; mannose-1-phosphate guanylyltransferase / mannose-6-phosphate isomerase: BF49_2432, BF49_5727.
* D-Mannose 6-phosphate <=> D-Mannose 1-phosphate (R01818, EC 5.4.2.8). Catalysed by phosphomannomutase / phosphoglucomutase: BF49_3501.
* D-Mannose 1-phosphate <=> GDP-mannose. GTP + D-Mannose 1-phosphate <=> Diphosphate + GDP-mannose (R00885, EC 2.7.7.13). Catalysed by mannose-1-phosphate guanylyltransferase / mannose-6-phosphate isomerase: BF49_2432, BF49_5727.
* L-Galactose <=> L-Galactono-1,4-lactone. L-Galactose + NAD+ <=> L-Galactono-1,4-lactone + NADH + H+ (R07675, EC 1.1.1.122). Catalysed by D-threo-aldose 1-dehydrogenase: BF49_1311, BF49_3902.
* Glycine <=> 5-Aminolevulinate. Succinyl-CoA + Glycine <=> 5-Aminolevulinate + CoA + CO2 (R00830, EC 2.3.1.37). Catalysed by 5-aminolevulinate synthase: BF49_4033.
* Anthranilate <=> Anthraniloyl-CoA. ATP + Anthranilate + CoA <=> AMP + Diphosphate + Anthraniloyl-CoA (R00982, EC 6.2.1.32). Catalysed by 2-aminobenzoate-CoA ligase: BF49_5558.
* Anthraniloyl-CoA <=> 2-Methylquinolin-4-ol. Anthraniloyl-CoA + 2 Malonyl-CoA <=> 2-Methylquinolin-4-ol + 3 CO2 + 3 CoA (R12049, EC 2.3.1.-). Catalysed by acyl carrier protein: BF49_0982, BF49_6555, BF49_6971.
* Indoleglycerol phosphate <=> Indole. Indoleglycerol phosphate <=> Indole + D-Glyceraldehyde 3-phosphate (R02340, EC 4.2.1.20). Catalysed by tryptophan synthase alpha chain: BF49_0093; tryptophan synthase beta chain: BF49_0094.
* L-Methionine <=> S-Adenosyl-L-methionine. Orthophosphate + Diphosphate + S-Adenosyl-L-methionine <=> ATP + L-Methionine + H2O (R00177, EC 2.5.1.6). Catalysed by S-adenosylmethionine synthetase: BF49_5701.
* L-Tryptophan <=> Tryptamine. L-Tryptophan <=> Tryptamine + CO2 (R00685, EC 4.1.1.105, 4.1.1.28). Catalysed by aromatic-L-amino-acid/L-tryptophan decarboxylase: BF49_5786, BF49_5796.
* (S)-beta-Tyrosyl-[pcp] <=> (S)-3-Chloro-beta-tyrosyl-[pcp]. (S)-beta-Tyrosyl-[pcp] + FADH2 + Cl- + Oxygen + H+ <=> (S)-3-Chloro-beta-tyrosyl-[pcp] + FAD + 2 H2O (R11368, EC 1.14.19.-). Catalysed by flavin reductase: BF49_3457.
* Prephenate <=> Phenylpyruvate. Prephenate <=> Phenylpyruvate + H2O + CO2 (R01373, EC 4.2.1.51, 4.2.1.91). Catalysed by cyclohexadienyl dehydratase: BF49_6932; prephenate dehydratase: BF49_4194.
* Phenylpyruvate <=> L-Phenylalanine. L-Phenylalanine + 2-Oxoglutarate <=> Phenylpyruvate + L-Glutamate (R00694, EC 2.6.1.1, 2.6.1.9). Catalysed by aspartate aminotransferase: BF49_2942; histidinol-phosphate aminotransferase: BF49_3261, BF49_5343.
* L-Arogenate <=> L-Tyrosine. L-Arogenate + NAD+ <=> L-Tyrosine + CO2 + NADH + H+ (R00732, EC 1.3.1.43). Catalysed by cyclohexadieny/prephenate dehydrogenase: BF49_3262.
* (R)-2-Aza-beta-tyrosyl-[pcp] <=> (R)-2-Aza-3-chloro-beta-tyrosyl-[pcp]. (R)-2-Aza-beta-tyrosyl-[pcp] + FADH2 + Cl- + Oxygen + H+ <=> (R)-2-Aza-3-chloro-beta-tyrosyl-[pcp] + FAD + 2 H2O (R11393, EC 1.14.19.-). Catalysed by flavin reductase: BF49_3457.
* L-Arogenate <=> L-Phenylalanine. L-Arogenate <=> L-Phenylalanine + H2O + CO2 (R00691, EC 4.2.1.51, 4.2.1.91). Catalysed by cyclohexadienyl dehydratase: BF49_6932; prephenate dehydratase: BF49_4194.
* L-Glutamate + L-Cysteine => gamma-L-Glutamyl-L-cysteine. ATP + L-Glutamate + L-Cysteine <=> ADP + Orthophosphate + gamma-L-Glutamyl-L-cysteine (R00894, EC 6.3.2.2). Catalysed by glutamate---cysteine ligase: BF49_4001.
* L-Histidine => Hercynine. L-Histidine + 3 S-Adenosyl-L-methionine + H+ <=> Hercynine + 3 S-Adenosyl-L-homocysteine (R01169, EC 2.1.1.44). Catalysed by L-histidine Nalpha-methyltransferase: BF49_5933.
* trans,trans-Farnesyl diphosphate <=> di-trans,poly-cis-Undecaprenyl diphosphate. trans,trans-Farnesyl diphosphate + 8 Isopentenyl diphosphate <=> di-trans,poly-cis-Undecaprenyl diphosphate + 8 Diphosphate (R06447, EC 2.5.1.31). Catalysed by undecaprenyl diphosphate synthase: BF49_6705, BF49_7303.
* trans,trans-Farnesyl diphosphate <=> all-trans-Octaprenyl diphosphate. trans,trans-Farnesyl diphosphate + 5 Isopentenyl diphosphate <=> all-trans-Octaprenyl diphosphate + 5 Diphosphate (R09248, EC 2.5.1.90). Catalysed by octaprenyl-diphosphate synthase: BF49_2260.
* Acyl-carrier protein + Malonyl-CoA <=> Malonyl-[acyl-carrier protein]. Malonyl-CoA + Acyl-carrier protein <=> CoA + Malonyl-[acyl-carrier protein] (R01626, EC 2.3.1.39). Catalysed by [acyl-carrier-protein] S-malonyltransferase: BF49_0984.
* Acetyl-CoA <=> Malonyl-CoA. ATP + Acetyl-CoA + HCO3- <=> ADP + Orthophosphate + Malonyl-CoA (R00742, EC 6.4.1.2). Catalysed by acetyl-CoA carboxylase, biotin carboxylase subunit: BF49_0755; acetyl-CoA carboxylase carboxyl transferase subunit alpha: BF49_0589; acetyl-CoA carboxylase carboxyl transferase subunit beta: BF49_0092; acetyl-CoA carboxylase biotin carboxyl carrier protein: BF49_0754.
* Acetaldehyde <=> Acetate. Acetaldehyde + NAD+ + H2O <=> Acetate + NADH + H+ (R00710, EC 1.2.1.3). Catalysed by aldehyde dehydrogenase (NAD+): BF49_1272, BF49_1867, BF49_3132.
* Acetate <=> Acetyl-CoA. ATP + Acetate + CoA <=> AMP + Diphosphate + Acetyl-CoA (R00235, EC 6.2.1.1). Catalysed by acetyl-CoA synthetase: BF49_0267, BF49_1094, BF49_2879.
* Propanoyl-CoA + Acetyl-CoA <=> 2-Methylacetoacetyl-CoA. Propanoyl-CoA + Acetyl-CoA <=> CoA + 2-Methylacetoacetyl-CoA (R00927, EC 2.3.1.16). Catalysed by acetyl-CoA acyltransferase: BF49_2922, BF49_3229, BF49_4174.
* cis-beta-D-Glucosyl-2-hydroxycinnamate <=> cis-2-Hydroxycinnamate. cis-beta-D-Glucosyl-2-hydroxycinnamate + H2O <=> cis-2-Hydroxycinnamate + D-Glucose (R04998, EC 3.2.1.21). Catalysed by beta-glucosidase: BF49_5413, BF49_5414.
* Acetaldehyde <=> Acetate. Acetaldehyde + NADP+ + H2O <=> Acetate + NADPH + H+ (R00711, EC 1.2.1.-). Catalysed by aldehyde dehydrogenase: BF49_6756.
* Malonyl-CoA <=> Dodecanoyl-[acyl-carrier protein]. Malonyl-CoA + Acetyl-CoA <=> Dodecanoyl-[acyl-carrier protein] (R11671). Catalysed by 3-oxoacyl-[acyl-carrier protein] reductase: BF49_0642, BF49_0983, BF49_1943, BF49_3209, BF49_4109, BF49_4115, BF49_4271, BF49_4272, BF49_4978, BF49_6013; enoyl-[acyl-carrier protein] reductase I: BF49_0064, BF49_2095, BF49_3548, BF49_5248; [acyl-carrier-protein] S-malonyltransferase: BF49_0984.
* 4-Hydroxybenzoyl-CoA <=> 4-Hydroxybenzoate. 4-Hydroxybenzoyl-CoA + H2O <=> 4-Hydroxybenzoate + CoA (R01301, EC 3.1.2.23). Catalysed by 4-hydroxybenzoyl-CoA thioesterase: BF49_4142.
* L-Aspartate <=> Oxaloacetate. L-Aspartate + 2-Oxoglutarate <=> Oxaloacetate + L-Glutamate (R00355, EC 2.6.1.1). Catalysed by aspartate aminotransferase: BF49_2942.
* Oxaloacetate <=> Phosphoenolpyruvate. ATP + Oxaloacetate <=> ADP + Phosphoenolpyruvate + CO2 (R00341, EC 4.1.1.49). Catalysed by phosphoenolpyruvate carboxykinase (ATP): BF49_3959.
* Pyruvate <=> Phosphoenolpyruvate. ATP + Pyruvate <=> ADP + Phosphoenolpyruvate (R00200, EC 2.7.1.40). Catalysed by pyruvate kinase: BF49_4394.
* Pyruvate <=> Acetyl-CoA. Pyruvate + CoA + NAD+ <=> Acetyl-CoA + CO2 + NADH + H+ (R00209, EC 1.2.1.104). Catalysed by pyruvate dehydrogenase E1 component subunit alpha: BF49_6758; pyruvate dehydrogenase E1 component subunit beta: BF49_6759; pyruvate dehydrogenase E1 component: BF49_1868; dihydrolipoyl dehydrogenase: BF49_0410, BF49_6764; pyruvate dehydrogenase E2 component (dihydrolipoyllysine-residue acetyltransferase): BF49_6762.
* Pyruvate <=> Acetyl-CoA. 2 Reduced ferredoxin + Acetyl-CoA + CO2 + 2 H+ <=> 2 Oxidized ferredoxin + Pyruvate + CoA (R01196, EC 1.2.7.11). Catalysed by 2-oxoglutarate/2-oxoacid ferredoxin oxidoreductase subunit alpha: BF49_4909; 2-oxoglutarate/2-oxoacid ferredoxin oxidoreductase subunit beta: BF49_4908.
* Sinapyl alcohol <=> Syringyl lignin (R03919, EC 1.11.1.21). Catalysed by catalase-peroxidase: BF49_0060.
* 3,4-Dihydroxy-L-phenylalanine <=> Dopamine. 3,4-Dihydroxy-L-phenylalanine <=> Dopamine + CO2 (R02080, EC 4.1.1.28). Catalysed by aromatic-L-amino-acid/L-tryptophan decarboxylase: BF49_5786, BF49_5796.
* Dopamine <=> 3,4-Dihydroxyphenylacetaldehyde. Dopamine + H2O + Oxygen <=> 3,4-Dihydroxyphenylacetaldehyde + Ammonia + Hydrogen peroxide (R04300, EC 1.4.3.4). Catalysed by monoamine oxidase: BF49_0306.
* L-Tyrosine <=> 3-(4-Hydroxyphenyl)pyruvate. L-Tyrosine + 2-Oxoglutarate <=> 3-(4-Hydroxyphenyl)pyruvate + L-Glutamate (R00734, EC 2.6.1.1, 2.6.1.9). Catalysed by aspartate aminotransferase: BF49_2942; histidinol-phosphate aminotransferase: BF49_3261, BF49_5343.
* L-Tyrosine <=> Tyramine. L-Tyrosine <=> Tyramine + CO2 (R00736, EC 4.1.1.28). Catalysed by aromatic-L-amino-acid/L-tryptophan decarboxylase: BF49_5786, BF49_5796.
* Coniferyl alcohol <=> Guaiacyl lignin (R02596, EC 1.11.1.21). Catalysed by catalase-peroxidase: BF49_0060.
* 4-Coumaryl alcohol <=> p-Hydroxyphenyl lignin (R04007, EC 1.11.1.21). Catalysed by catalase-peroxidase: BF49_0060.
* Dimethylallyl diphosphate <=> tRNA containing 6-isopentenyladenosine. Dimethylallyl diphosphate + tRNA adenine <=> Diphosphate + tRNA containing 6-isopentenyladenosine (R01122, EC 2.5.1.75). Catalysed by tRNA dimethylallyltransferase: BF49_5170.
* Dimethylallyl diphosphate <=> 1-Hydroxy-2-methyl-2-butenyl 4-diphosphate. Dimethylallyl diphosphate + 2 Oxidized ferredoxin + H2O <=> 1-Hydroxy-2-methyl-2-butenyl 4-diphosphate + 2 Reduced ferredoxin + 2 H+ (R08210, EC 1.17.7.4). Catalysed by 4-hydroxy-3-methylbut-2-en-1-yl diphosphate reductase: BF49_1684, BF49_3349.
* Menaquinone <=> Menaquinol. Menaquinone + H+ + NADH <=> Menaquinol + NAD+ (R02964, EC 1.6.5.2). Catalysed by NAD(P)H dehydrogenase (quinone): BF49_3096, BF49_6468.
* Phenazine-1-carboxylate <=> 1-Hydroxyphenazine. Phenazine-1-carboxylate + NADH + Oxygen + H+ <=> 1-Hydroxyphenazine + NAD+ + CO2 + H2O (R11578, EC 1.14.13.218). Catalysed by 5-methylphenazine-1-carboxylate 1-monooxygenase: BF49_2290, BF49_5554.
* Phylloquinol <=> Phylloquinone. Phylloquinone + NADH + H+ <=> Phylloquinol + NAD+ (R03816, EC 1.6.5.2). Catalysed by NAD(P)H dehydrogenase (quinone): BF49_3096, BF49_6468.
* 2-Oxoglutarate <=> Succinyl-CoA. 2 Reduced ferredoxin + Succinyl-CoA + CO2 + 2 H+ <=> 2 Oxidized ferredoxin + 2-Oxoglutarate + CoA (R01197, EC 1.2.7.11, 1.2.7.3). Catalysed by 2-oxoglutarate/2-oxoacid ferredoxin oxidoreductase subunit alpha: BF49_4909; 2-oxoglutarate/2-oxoacid ferredoxin oxidoreductase subunit beta: BF49_4908.
* 2-Oxoglutarate <=> Succinyl-CoA. 2-Oxoglutarate + CoA + NAD+ <=> Succinyl-CoA + CO2 + NADH + H+ (R08549, EC 1.2.1.105). Catalysed by 2-oxoglutarate dehydrogenase E1 component: BF49_0406; dihydrolipoyl dehydrogenase: BF49_0410, BF49_6764; 2-oxoglutarate dehydrogenase E2 component (dihydrolipoamide succinyltransferase): BF49_0408.
* L-Glutamate <=> 2-Oxoglutarate. 2 L-Glutamate + NADP+ <=> L-Glutamine + 2-Oxoglutarate + NADPH + H+ (R00114, EC 1.4.1.13). Catalysed by glutamate synthase (NADPH) large chain: BF49_3171; glutamate synthase (NADPH) small chain: BF49_3172.
* L-Glutamate <=> L-Glutamyl 5-phosphate. ATP + L-Glutamate <=> ADP + L-Glutamyl 5-phosphate (R00239, EC 2.7.2.11). Catalysed by glutamate 5-kinase: BF49_0430.
* L-Glutamate <=> N-Acetyl-L-glutamate. Acetyl-CoA + L-Glutamate <=> CoA + N-Acetyl-L-glutamate (R00259, EC 2.3.1.1). Catalysed by glutamate N-acetyltransferase / amino-acid N-acetyltransferase: BF49_0575.
* N-Acetyl-L-glutamate <=> N-Acetyl-L-glutamate 5-phosphate. ATP + N-Acetyl-L-glutamate <=> ADP + N-Acetyl-L-glutamate 5-phosphate (R02649, EC 2.7.2.8). Catalysed by acetylglutamate kinase: BF49_3478.
* Uroporphyrinogen I <=> Coproporphyrinogen I. Uroporphyrinogen I <=> Coproporphyrinogen I + 4 CO2 (R04972, EC 4.1.1.37). Catalysed by uroporphyrinogen decarboxylase: BF49_2403.
* Heme <=> Heme O. Heme + H2O + trans,trans-Farnesyl diphosphate <=> Heme O + Diphosphate (R07411, EC 2.5.1.141). Catalysed by heme o synthase: BF49_4009.
* Heme O <=> Heme A. Heme O + H2O + 2 Acceptor <=> Heme A + 2 Reduced acceptor (R07412, EC 1.17.99.9). Catalysed by heme a synthase: BF49_6594.
* Heme <=> Biliverdin-IX-delta. Heme + 3 Reduced acceptor + 3 Oxygen <=> Biliverdin-IX-delta + CO + Fe2+ + 3 Acceptor + 3 H2O (R11816, EC 1.14.99.58). Catalysed by heme oxygenase (biliverdin-IX-beta and delta-forming): BF49_3956.
* 3-Phospho-D-glycerate <=> 3-Phospho-D-glyceroyl phosphate. ATP + 3-Phospho-D-glycerate <=> ADP + 3-Phospho-D-glyceroyl phosphate (R01512, EC 2.7.2.3). Catalysed by phosphoglycerate kinase: BF49_4300.
* 3-Phospho-D-glycerate <=> 3-Phosphonooxypyruvate. 3-Phospho-D-glycerate + NAD+ <=> 3-Phosphonooxypyruvate + NADH + H+ (R01513, EC 1.1.1.95). Catalysed by D-3-phosphoglycerate dehydrogenase / 2-oxoglutarate reductase: BF49_1508, BF49_1773, BF49_2923, BF49_3441, BF49_4459, BF49_5117, BF49_6935.
* L-Serine <=> Pyruvate. L-Serine <=> Pyruvate + Ammonia (R00220, EC 4.3.1.19). Catalysed by threonine dehydratase: BF49_4185, BF49_5172, BF49_5743, BF49_6805.
* L-Serine <=> O-Phospho-L-serine. O-Phospho-L-serine + H2O <=> L-Serine + Orthophosphate (R00582, EC 3.1.3.3). Catalysed by phosphoserine phosphatase: BF49_5168.
* O-Phospho-L-serine <=> 3-Phosphonooxypyruvate. O-Phospho-L-serine + 2-Oxoglutarate <=> 3-Phosphonooxypyruvate + L-Glutamate (R04173, EC 2.6.1.52). Catalysed by phosphoserine aminotransferase: BF49_2924.
* L-Cystathionine <=> L-Homocysteine. L-Cystathionine + H2O <=> L-Homocysteine + Ammonia + Pyruvate (R01286, EC 4.4.1.13). Catalysed by cysteine-S-conjugate beta-lyase: BF49_7070.
* L-Homocysteine <=> L-Methionine. 5-Methyltetrahydrofolate + L-Homocysteine <=> Tetrahydrofolate + L-Methionine (R00946, EC 2.1.1.13). Catalysed by 5-methyltetrahydrofolate--homocysteine methyltransferase: BF49_4190.
* 2-(2'-Methylthio)ethylmalic acid <=> 3-(2'-Methylthio)ethylmalic acid (R08620, EC 4.2.1.170). Catalysed by 3-isopropylmalate/(R)-2-methylmalate dehydratase large subunit: BF49_0368.
* 2-Oxo-5-methylthiopentanoic acid <=> Homomethionine. 2-Oxo-5-methylthiopentanoic acid + L-Amino acid <=> Homomethionine + 2-Oxo acid (R08622, EC 2.6.1.-). Catalysed by branched-chain amino acid aminotransferase: BF49_0550, BF49_2993.
* L-Homocysteine <=> L-Methionine. 5-Methyltetrahydropteroyltri-L-glutamate + L-Homocysteine <=> Tetrahydropteroyltri-L-glutamate + L-Methionine (R04405, EC 2.1.1.14). Catalysed by 5-methyltetrahydropteroyltriglutamate--homocysteine methyltransferase: BF49_6044.
* D-Glycerate <=> 2-Phospho-D-glycerate. D-Glycerate + ATP <=> 2-Phospho-D-glycerate + ADP (R08572, EC 2.7.1.165). Catalysed by glycerate 2-kinase: BF49_4162.
* 2-Phospho-D-glycerate <=> Phosphoenolpyruvate. 2-Phospho-D-glycerate <=> Phosphoenolpyruvate + H2O (R00658, EC 4.2.1.11). Catalysed by enolase 1/2/3: BF49_6749.
* 2-Phospho-D-glycerate <=> 3-Phospho-D-glycerate (R01518, EC 5.4.2.11). Catalysed by 2,3-bisphosphoglycerate-dependent phosphoglycerate mutase: BF49_0155.
* Ammonia <=> L-Glutamine. L-Glutamine + H2O <=> L-Glutamate + Ammonia (R00256, EC 3.5.1.2, 6.3.5.5). Catalysed by glutaminase: BF49_1124, BF49_6747; carbamoyl-phosphate synthase large subunit: BF49_2890; carbamoyl-phosphate synthase small subunit: BF49_2883; phosphoribosylformylglycinamidine synthase subunit PurQ / glutaminase: BF49_5922.
* L-Proline <=> (S)-1-Pyrroline-5-carboxylate. L-Proline + NAD+ <=> (S)-1-Pyrroline-5-carboxylate + NADH + H+ (R01248, EC 1.5.1.2). Catalysed by pyrroline-5-carboxylate reductase: BF49_2988.
* L-Proline <=> (S)-1-Pyrroline-5-carboxylate. L-Proline + NADP+ <=> (S)-1-Pyrroline-5-carboxylate + NADPH + H+ (R01251, EC 1.5.1.2). Catalysed by pyrroline-5-carboxylate reductase: BF49_2988.
* L-Proline <=> (S)-1-Pyrroline-5-carboxylate. L-Proline + Quinone <=> (S)-1-Pyrroline-5-carboxylate + Hydroquinone (R01253, EC 1.5.5.2). Catalysed by RHH-type transcriptional regulator, proline utilization regulon repressor / proline dehydrogenase / delta 1-pyrroline-5-carboxylate dehydrogenase: BF49_2793.
* ATP + Glycerol <=> ADP + sn-Glycerol 3-phosphate (R00847, EC 2.7.1.30). Catalysed by glycerol kinase: BF49_4180.
* Links D-Glyceraldehyde and D-Glycerate. D-Glyceraldehyde + NAD+ + H2O <=> D-Glycerate + NADH + H+ (R01752, EC 1.2.1.3). Catalysed by aldehyde dehydrogenase (NAD+): BF49_1272, BF49_1867, BF49_3132.
* CDP-diacylglycerol <=> Phosphatidylserine. CDP-diacylglycerol + L-Serine <=> CMP + Phosphatidylserine (R01800, EC 2.7.8.8). Catalysed by CDP-diacylglycerol---serine O-phosphatidyltransferase: BF49_1253.
* Phosphatidylserine <=> Phosphatidylethanolamine. Phosphatidylserine <=> Phosphatidylethanolamine + CO2 (R02055, EC 4.1.1.65). Catalysed by phosphatidylserine decarboxylase: BF49_1254, BF49_5018.
* Phosphatidylethanolamine <=> Phosphatidate. Phosphatidylethanolamine + H2O <=> Ethanolamine + Phosphatidate (R02051, EC 3.1.4.4). Catalysed by phospholipase D1/2: BF49_6978.
* Phosphatidate <=> CDP-diacylglycerol. CTP + Phosphatidate <=> Diphosphate + CDP-diacylglycerol (R01799, EC 2.7.7.41). Catalysed by phosphatidate cytidylyltransferase: BF49_6706.
* CDP-diacylglycerol <=> Phosphatidylcholine. CDP-diacylglycerol + Choline <=> CMP + Phosphatidylcholine (R05794, EC 2.7.8.24). Catalysed by phosphatidylcholine synthase: BF49_6912.
* Phosphatidylcholine <=> Phosphatidate. Phosphatidylcholine + H2O <=> Phosphatidate + Choline (R01310, EC 3.1.4.4). Catalysed by phospholipase D1/2: BF49_6978.
* Phosphatidate <=> 1-Acyl-sn-glycerol 3-phosphate. Phosphatidate + CoA <=> 1-Acyl-sn-glycerol 3-phosphate + Acyl-CoA (R02241, EC 2.3.1.51). Catalysed by 1-acyl-sn-glycerol-3-phosphate acyltransferase: BF49_3265.
* 1,2-Diacyl-sn-glycerol <=> Phosphatidate. ATP + 1,2-Diacyl-sn-glycerol <=> ADP + Phosphatidate (R02240, EC 2.7.1.107). Catalysed by diacylglycerol kinase (ATP): BF49_1267.
* Links Triacylglycerol and 1,2-Diacyl-sn-glycerol. Triacylglycerol + CoA <=> 1,2-Diacyl-sn-glycerol + Acyl-CoA (R02251, EC 2.3.1.20). Catalysed by wax synthase / diacylglycerol O-acyltransferase: BF49_1814.
* Phosphatidylethanolamine <=> Phosphatidyl-N-methylethanolamine. S-Adenosyl-L-methionine + Phosphatidylethanolamine <=> S-Adenosyl-L-homocysteine + Phosphatidyl-N-methylethanolamine (R02056, EC 2.1.1.17). Catalysed by phosphatidylethanolamine/phosphatidyl-N-methylethanolamine N-methyltransferase: BF49_0160, BF49_4510, BF49_5015.
* Phosphatidyl-N-methylethanolamine <=> Phosphatidyl-N-dimethylethanolamine. S-Adenosyl-L-methionine + Phosphatidyl-N-methylethanolamine <=> S-Adenosyl-L-homocysteine + Phosphatidyl-N-dimethylethanolamine (R03424, EC 2.1.1.71). Catalysed by phosphatidylethanolamine/phosphatidyl-N-methylethanolamine N-methyltransferase: BF49_0160, BF49_4510, BF49_5015.

Name of this pathway: Biosynthesis of secondary metabolites - Bradyrhizobium sp. BF49
KEGG pathway brad01110
